Peptidoglycan biosynthesis in Campylobacter insulaenigrae NCTC 12927
Subsystem of KBase model GCF_000816185.1, a genome-scale metabolic model of Campylobacter insulaenigrae NCTC 12927. It holds 7 reactions and 4 genes.
The model file names no subsystems; reactions are grouped by the subsystem or pathway that their identifiers have in BiGG, VMH, KEGG or MetaCyc, so a group may be only a fragment of its pathway.

1. Undecaprenyl-diphosphate phosphohydrolase, EC 3.6.1.27
   H2O + Bactoprenyl diphosphate -> Phosphate + 2 H+ + Undecaprenylphosphate  (cytosol)
   Genes: CINS_RS00140
   KEGG R05627

2. UDPMurAc(oyl-L-Ala-D-gamma-Glu-L-Lys-D-Ala-D-Ala):undecaprenyl-phosphate phospho-N-acetylmuramoyl-pentapeptide-transferase, EC 2.7.8.13
   Undecaprenylphosphate + UDPMurAc(oyl-L-Ala-D-gamma-Glu-L-Lys-D-Ala-D-Ala) <-> UMP + MurAc(oyl-L-Ala-D-gamma-Glu-L-Lys-D-Ala-D-Ala)-diphospho- undecaprenol  (cytosol)
   Genes: mraY [CINS_RS01330]
   KEGG R05629

3. UDP-N-acetylmuramoyl-L-alanyl-gamma-D-glutamyl-meso-2,6-diaminopimeloyl-D-alanyl-D-alanine:undecaprenyl-phosphate phospho-N-acetylmuramoyl-pentapeptide-transferase, EC 2.7.8.13
   Undecaprenylphosphate + UDP-N-acetylmuramoyl-L-alanyl-D-glutamyl-6-carboxy-L-lysyl-D-alanyl- D-alanine <-> UMP + Undecaprenyl-diphospho-N-acetylmuramoyl-L-alanyl-D-glutamyl-meso-2-6-diaminopimeloyl-D-alanyl-D-alanine  (cytosol)
   Genes: mraY [CINS_RS01330]
   KEGG R05630

4. UDP-N-acetyl-D-glucosamine:undecaprenyl-diphospho-N-acetylmuramoyl-L-alanyl-gamma-D-glutamyl-meso-2,6-diaminopimeloyl-D-alanyl-D-alanine 4-beta-N-acetylglucosaminlytransferase, EC 2.4.1.227
   UDP-N-acetylglucosamine + Undecaprenyl-diphospho-N-acetylmuramoyl-L-alanyl-D-glutamyl-meso-2-6-diaminopimeloyl-D-alanyl-D-alanine <-> UDP + Undecaprenyl-diphospho-N-acetylmuramoyl--N-acetylglucosamine-L-ala-D-glu-meso-2-6-diaminopimeloyl-D-ala-D-ala  (cytosol)
   Genes: murG [CINS_RS03600]
   KEGG R05032

5. Undecaprenyl-diphospho-N-acetylmuramoyl-(N-acetylglucosamine)-, EC 6.3.1.2
   ATP + NH3 + Undecaprenyl-diphospho-N-acetylmuramoyl--N-acetylglucosamine-L-ala-D-glu-meso-2-6-diaminopimeloyl-D-ala-D-ala -> ADP + Phosphate + H+ + Undecaprenyl-diphospho-N-acetylmuramoyl-(N-acetylglucosamine)-L-alanyl-D-glutaminyl-meso-2,6-diaminopimeloyl-D-alanyl-D-alanine  (cytosol)
   Genes: glnA [CINS_RS04835]

6. UDP-N-acetyl-D-glucosamine:N-acetyl-alpha-D-muramyl(oyl-L-Ala-gamma-D-Glu-L-Lys-D-Ala-D-Ala)-diphosphoundecaprenol 4-beta-N-acetylglucosaminlytransferase, EC 2.4.1.227
   UDP-N-acetylglucosamine + MurAc(oyl-L-Ala-D-gamma-Glu-L-Lys-D-Ala-D-Ala)-diphospho- undecaprenol <-> UDP + Undecaprenyl-diphospho-N-acetylmuramoyl-(N-acetylglucosamine)-L-alanyl-gamma-D-glutamyl-L-lysyl-D-alanyl-D-alanine  (cytosol)
   Genes: murG [CINS_RS03600]
   KEGG R05662

7. Undecaprenyl-diphospho-N-acetylmuramoyl-(N-acetylglucosamine)-L-alanyl-gamma-D-glutamyl-L-lysyl-D-alanyl-D-alanine:ammonia ligase (ADP-forming), EC 6.3.5.-
   ATP + NH3 + Undecaprenyl-diphospho-N-acetylmuramoyl-(N-acetylglucosamine)-L-alanyl-gamma-D-glutamyl-L-lysyl-D-alanyl-D-alanine -> ADP + Phosphate + H+ + Undecaprenyl-diphospho-N-acetylmuramoyl-(N-acetylglucosamine)-L-alanyl-D-isoglutaminyl-L-lysyl-D-alanyl-D-alanine  (cytosol)
   Genes: glnA [CINS_RS04835]
   KEGG R05030

Genes: murG, mraY, glnA, CINS_RS00140